One subsystem of Saccharomyces cerevisiae_ActSeekN-O-2881.031673918169 (SandraCastilloPriego/CarveFungi), a genome-scale metabolic model of Saccharomyces cerevisiae: 18 reactions and 3 genes.
The model file names no subsystems; reactions are grouped by the subsystem or pathway that their identifiers have in BiGG, VMH, KEGG or MetaCyc, so a group may be only a fragment of its pathway.

1. episterol,ferrocytochrome b5:oxygen oxidoreductase 5,6-dehydrogenating (1.14.19.20)
   9xi-episterol + 2 ferrocytochrome b5 + 2 H+ + dioxygen -> 5,7,24(28)-ergostatrienol + 2 ferricytochrome b5 + 2 H2O  (endoplasmic reticulum)

2. ergosta-5,7,24(28)-trien-3beta-ol,NADPH:oxygen oxidoreductase (22,23-dehydrogenating) (1.14.19.41)
   5,7,24(28)-ergostatrienol + H+ + NADPH(4-) + dioxygen -> ergosta-5,7,22,24(28)-tetraen-3beta-ol + 2 H2O + NADP(3-)  (endoplasmic reticulum)

3. ergosterol:NADP+ Delta24(24(1))-oxidoreductase (1.3.1.71)
   ergosta-5,7,22,24(28)-tetraen-3beta-ol + H+ + NADPH(4-) -> ergosterol + NADP(3-)  (endoplasmic reticulum)

4. sterol O-acyltransferase (2.3.1.26)
   acyl-CoA + ergosterol + 2 H+ -> coenzyme A(4-) + ergosteryl ester  (endoplasmic reticulum)

5. Acyl-CoA:cholesterol O-acyltransferase (2.3.1.26)
   acyl-CoA + cholesterol + 2 H+ <-> coenzyme A(4-) + cholesterol ester  (endoplasmic reticulum)

6. sterol-4alpha-carboxylate 3-dehydrogenase (1.1.1.170)
   4beta-methylzymosterol-4alpha-carboxylate + NADP(3-) -> 3-dehydro-4alpha-methylzymosterol + CO2 + NADPH(4-)  (endoplasmic reticulum)

7. 4alpha-methylzymosterol:NADP+ 3-oxidoreductase (1.1.1.270)
   3-dehydro-4alpha-methylzymosterol + H+ + NADPH(4-) -> 4alpha-methylzymosterol + NADP(3-)  (endoplasmic reticulum)

8. squalene.NADPH-hemoprotein:oxygen oxidoreductase (2.3-epoxidizing) (1.14.14.17)
   H+ + NADPH(4-) + dioxygen + squalene -> (S)-2,3-epoxysqualene + H2O + NADP(3-)  (endoplasmic reticulum)

9. (S)-2.3-Epoxysqualene mutase (cyclizing. lanosterol-forming) (5.4.99.7)
   (S)-2,3-epoxysqualene -> lanosterol  (endoplasmic reticulum)

10. sterol O-acyltransferase (2.3.1.26)
   acyl-CoA + lanosterol + 2 H+ -> coenzyme A(4-) + lanosteryl ester  (endoplasmic reticulum)

11. 4.4-dimethyl-5a-cholesta-8.24-dien-3b-ol:NADP+ D14-oxidoreductase (1.3.1.70)
   4,4-dimethyl-5alpha-cholesta-8,14,24-trien-3beta-ol + H+ + NADPH(4-) -> 14-demethyllanosterol + NADP(3-)  (endoplasmic reticulum)

12. methylsterol monooxygenase (1.14.18.9)
   14-demethyllanosterol [endoplasmic reticulum] + 2 ferrocytochrome b5 [cytosol] + 2 H+ [endoplasmic reticulum] + dioxygen [endoplasmic reticulum] -> 4alpha-hydroxymethyl-4beta-methyl-5alpha-cholesta-8,24-dien-3beta-ol [endoplasmic reticulum] + 2 ferricytochrome b5 [cytosol] + H2O [endoplasmic reticulum]
   Genes: NP_010583.1

13. methylsterol monooxygenase (1.14.18.9)
   14-demethyllanosterol + 2 ferrocytochrome b5 + 2 H+ + dioxygen -> 4alpha-hydroxymethyl-4beta-methyl-5alpha-cholesta-8,24-dien-3beta-ol + 2 ferricytochrome b5 + H2O  (endoplasmic reticulum)

14. S-Adenosyl-L-methionine:zymosterol C-methyltransferase (2.1.1.41)
   S-adenosyl-L-methionine zwitterion + zymosterol -> S-adenosyl-L-homocysteine zwitterion + fecosterol + 2 H+  (cytosol)
   Genes: NP_013706.1 or NP_013330.1

15. sterol O-acyltransferase (2.3.1.26)
   acyl-CoA + 9xi-episterol + 2 H+ -> coenzyme A(4-) + episterol ester  (endoplasmic reticulum)

16. sterol O-acyltransferase (2.3.1.26)
   acyl-CoA + fecosterol + 2 H+ -> coenzyme A(4-) + fecosterol ester  (endoplasmic reticulum)

17. sterol O-acyltransferase (2.3.1.26)
   acyl-CoA + zymosterol + 2 H+ -> coenzyme A(4-) + zymosterol ester  (endoplasmic reticulum)

18. cholesterol ester acylhydrolase (3.1.1.13)
   cholesterol ester + H2O -> fatty acid + cholesterol  (lipid particle)

Genes: NP_010583.1, NP_013706.1, NP_013330.1

Subsystem: Steroid biosynthesis